One subsystem of JX_bin_10_pep (JianfengLiu1/Biohydrogen_GEMs_iMeta), a genome-scale metabolic model of an organism or community that the file does not name: 9 reactions and 3 genes.
The model file names no subsystems; reactions are grouped by the subsystem or pathway that their identifiers have in BiGG, VMH, KEGG or MetaCyc, so a group may be only a fragment of its pathway.

1. Murein D,D-endopeptidase (murein4px4px4p) (periplasm)
   H2O + Three disacharide linked murein units (tetrapeptide crosslinked tetrapeptide (A2pm->D-ala) & tetrapeptide corsslinked tetrapeptide (A2pm->D-ala)) (middle of chain) -> Three disacharide linked murein units (tetrapeptide crosslinked tetrapeptide (A2pm->D-ala), one uncrosslinked tetrapaptide) (middle of chain)  (periplasm)

2. Murein lytic transglycosylase (murein4px4p4p) (periplasm)
   Three disacharide linked murein units (tetrapeptide crosslinked tetrapeptide (A2pm->D-ala), one uncrosslinked tetrapaptide) (middle of chain) -> N-Acetyl-D-glucosamine(anhydrous)N-Acetylmuramyl-tetrapeptide + Two disacharide linked murein units, tetrapeptide corsslinked tetrapeptide (A2pm->D-ala) (middle of chain)  (periplasm)

3. N-Acetyl-D-glucosamine(anhydrous)N-Acetylmuramyl-tetrapeptide amidase (periplasm)
   N-Acetyl-D-glucosamine(anhydrous)N-Acetylmuramyl-tetrapeptide + H2O -> L-alanine-D-glutamate-meso-2,6-diaminoheptanedioate-D-alanine + N-Acetyl-D-glucosamine(anhydrous)N-Acetylmuramic acid  (periplasm)
   Genes: JX_bin_10_GM000757

4. Murein D,D-endopeptidase (murein4px4p) (periplasm)
   H2O + Two disacharide linked murein units, tetrapeptide corsslinked tetrapeptide (A2pm->D-ala) (middle of chain) -> Two linked disacharide tetrapeptide murein units (uncrosslinked, middle of chain)  (periplasm)

5. Murein L,D-endopeptidase (murein5px3p) (periplasm)
   H2O + Two disacharide linked murein units, pentapeptide corsslinked tripeptide (A2pm->A2pm) (middle of chain) -> Two linked disacharide pentapeptide and tripeptide murein units (uncrosslinked, middle of chain)  (periplasm)
   Genes: JX_bin_10_GM000508

6. Murein lytic transglycosylase (murein4p3p) (periplasm)
   Two linked disacharide tetrapeptide and tripeptide murein units (uncrosslinked, middle of chain) -> N-Acetyl-D-glucosamine(anhydrous)N-Acetylmuramyl-tripeptide + N-Acetyl-D-glucosamine(anhydrous)N-Acetylmuramyl-tetrapeptide  (periplasm)

7. N-Acetyl-D-glucosamine(anhydrous)N-Acetylmuramyl-tripeptide amidase (periplasm)
   N-Acetyl-D-glucosamine(anhydrous)N-Acetylmuramyl-tripeptide + H2O -> L-alanine-D-glutamate-meso-2,6-diaminoheptanedioate + N-Acetyl-D-glucosamine(anhydrous)N-Acetylmuramic acid  (periplasm)
   Genes: JX_bin_10_GM000757

8. Tripeptide (LalaDgluMdap) transport via ABC system (periplasm)
   L-alanine-D-glutamate-meso-2,6-diaminoheptanedioate [periplasm] + ATP [cytosol] + H2O [cytosol] -> L-alanine-D-glutamate-meso-2,6-diaminoheptanedioate [cytosol] + ADP [cytosol] + H+ [cytosol] + Phosphate [cytosol]
   Genes: JX_bin_10_GM000294

9. UDP-N-acetylmuramate:L-alanyl-gamma-D-glutamyl-meso-diaminopimelate ligase
   L-alanine-D-glutamate-meso-2,6-diaminoheptanedioate + ATP + UDP-N-acetylmuramate -> ADP + H+ + Phosphate + UDP-N-acetylmuramoyl-L-alanyl-D-gamma-glutamyl-meso-2,6-diaminopimelate  (cytosol)

Subsystem: Murein Recycling